One subsystem of Generated by homology with MetaCyc database (JunGeng/Microbiota-D3), a genome-scale metabolic model of Mitsuokella multacida DSM 20544: 5 reactions and 4 genes.

reaction | equation | compartment | EC | gene rule | PMID
decanoate oxidase | Decanoyl-ACP + oxygen => hydrogen peroxide + O-(S-2E-decenoylpantetheine-4'-phosphoryl)-L-serine residue | system | 1.3.3.6 | MITSMUL_RS10825 | -
trans-2-decenoyl-ACP isomerase;(2E)-dec-2-enoyl-[acp] isomerase;trans-2-decenoyl-[acyl-carrier-protein] isomerase;trans-2-decenoyl-[acyl-carrier protein] isomerase | O-(S-2E-decenoylpantetheine-4'-phosphoryl)-L-serine residue <=> Cis-delta-3-decenoyl-ACPs | system | 5.3.3.14 | MITSMUL_RS10825 | -
(5Z)-3-oxo-dodec-5-enoyl-[acp] synthase;beta-keto-cis-Delta5-dodecenoyl-[acp] synthase | Cis-delta-3-decenoyl-ACPs + Malonyl-acyl-carrierprotein- + H+ => Acyl carrier protein + CO2 + O-[S-3-oxo-(5Z-dodecenoylpantetheine)-4'-phosphoryl]-L-serine residue | system | 2.3.1.179, 2.3.1.41 | fabF | 11566998
3-oxo-cis-Delta5-dodecenoyl-[acp] reductase | NADPH + H+ + O-[S-3-oxo-(5Z-dodecenoylpantetheine)-4'-phosphoryl]-L-serine residue => NADP+ + O-[S-(3R)-hydroxy-(5Z)-dodecenoylpantetheine-4'-phosphoryl]-L-serine residue | system | 1.1.1.100 | fabG | -
3-hydroxy cis Delta5-dodecenoyl-[acp] dehydratase | O-[S-(3R)-hydroxy-(5Z)-dodecenoylpantetheine-4'-phosphoryl]-L-serine residue => O-[S-(2E,5Z-dodecadienoylpantetheine)-4'-phosphoryl]-L-serine residue + H2O | system | 4.2.1.59 | fabZ | -

Genes: fabZ, MITSMUL_RS10825, fabF, fabG

Subsystem: (5Z)-dodecenoate biosynthesis II